One subsystem of ArabidopsisCoreModel (emilpaulitz/PCM), a genome-scale metabolic model of Arabidopsis thaliana: 2 reactions.

Boundary reactions, cytosol, closed by default: Selenate; Selenohomocysteine.

Subsystem: exchange,Selenocompound metabolism